3B05 (sirno/niche_expansion_data): Tyrosine, Tryptophan, and Phenylalanine Metabolism
Organism: an organism or community that the file does not name
20 reactions and 27 genes.
The model file names no subsystems; reactions are grouped by the subsystem or pathway that their identifiers have in BiGG, VMH, KEGG or MetaCyc, so a group may be only a fragment of its pathway.

- D-Erythrose 4-phosphate + H2O + Phosphoenolpyruvate -> 2-Dehydro-3-deoxy-D-arabino-heptonate 7-phosphate + Phosphate in the cytosol. 3-deoxy-D-arabino-heptulosonate 7-phosphate synthetase (EC 2.5.1.54), encoded by SEED_fig_75687_3_peg_2054 or SEED_fig_75687_3_peg_846.
- 2-Dehydro-3-deoxy-D-arabino-heptonate 7-phosphate -> 3-Dehydroquinate + Phosphate in the cytosol. 3-dehydroquinate synthase (EC 4.2.3.4), encoded by SEED_fig_75687_3_peg_2941.
- 3-Dehydroquinate -> 3-Dehydroshikimate + H2O in the cytosol. 3-dehydroquinate dehydratase, irreversible (EC 4.2.1.10), encoded by SEED_fig_75687_3_peg_3353.
- 3-Dehydroshikimate + H+ + NADPH <-> NADP+ + Shikimate in the cytosol. Shikimate dehydrogenase (EC 1.1.1.282), encoded by SEED_fig_75687_3_peg_3348 or SEED_fig_75687_3_peg_468.
- ATP + Shikimate -> ADP + H+ + Shikimate 5-phosphate in the cytosol. Shikimate kinase (EC 2.7.1.71), encoded by SEED_fig_75687_3_peg_2942.
- Phosphoenolpyruvate + Shikimate 5-phosphate <-> 5-O-(1-Carboxyvinyl)-3-phosphoshikimate + Phosphate in the cytosol. 3-phosphoshikimate 1-carboxyvinyltransferase (EC 2.5.1.19), encoded by SEED_fig_75687_3_peg_2508 or SEED_fig_75687_3_peg_3171.
- 5-O-(1-Carboxyvinyl)-3-phosphoshikimate -> Chorismate + Phosphate in the cytosol. Chorismate synthase (EC 4.2.3.5), encoded by SEED_fig_75687_3_peg_703.
- Chorismate + L-Glutamine -> Anthranilate + L-Glutamate + H+ + Pyruvate in the cytosol. Anthranilate synthase (EC 4.1.3.27), encoded by SEED_fig_75687_3_peg_2569 or SEED_fig_75687_3_peg_3065 or SEED_fig_75687_3_peg_3066 or (SEED_fig_75687_3_peg_3065 and SEED_fig_75687_3_peg_3066).
- Anthranilate + 5-Phospho-alpha-D-ribose 1-diphosphate -> Diphosphate + N-(5-Phospho-D-ribosyl)anthranilate in the cytosol. Anthranilate phosphoribosyltransferase (EC 2.4.2.18), encoded by SEED_fig_75687_3_peg_2568 or SEED_fig_75687_3_peg_3065 or SEED_fig_75687_3_peg_3066 or SEED_fig_75687_3_peg_805.
- N-(5-Phospho-D-ribosyl)anthranilate -> 1-(2-Carboxyphenylamino)-1-deoxy-D-ribulose 5-phosphate in the cytosol. Phosphoribosylanthranilate isomerase (irreversible) (EC 5.3.1.24), encoded by SEED_fig_75687_3_peg_1326.
- 1-(2-Carboxyphenylamino)-1-deoxy-D-ribulose 5-phosphate + H+ -> C'-(3-Indolyl)-glycerol 3-phosphate + CO2 + H2O in the cytosol. Indole-3-glycerol-phosphate synthase (EC 4.1.1.48), encoded by SEED_fig_75687_3_peg_2567.
- C'-(3-Indolyl)-glycerol 3-phosphate + L-Serine -> Glyceraldehyde 3-phosphate + H2O + L-Tryptophan in the cytosol. Tryptophan synthase (indoleglycerol phosphate) (EC 4.2.1.20), encoded by SEED_fig_75687_3_peg_1324 or SEED_fig_75687_3_peg_821 or SEED_fig_75687_3_peg_822 or (SEED_fig_75687_3_peg_1324 and SEED_fig_75687_3_peg_1325) or (SEED_fig_75687_3_peg_1324 and SEED_fig_75687_3_peg_821) or (SEED_fig_75687_3_peg_821 and SEED_fig_75687_3_peg_822).
- C'-(3-Indolyl)-glycerol 3-phosphate -> Glyceraldehyde 3-phosphate + Indole in the cytosol. Tryptophan synthase (indoleglycerol phosphate) (EC 4.2.1.20), encoded by SEED_fig_75687_3_peg_1324 or SEED_fig_75687_3_peg_821 or SEED_fig_75687_3_peg_822 or (SEED_fig_75687_3_peg_821 and SEED_fig_75687_3_peg_822).
- Indole + L-Serine -> H2O + L-Tryptophan in the cytosol. Tryptophan synthase (indole) (EC 4.2.1.20), encoded by SEED_fig_75687_3_peg_821 or (SEED_fig_75687_3_peg_821 and SEED_fig_75687_3_peg_822).
- 2-Oxoglutarate + L-Phenylalanine <-> L-Glutamate + Phenylpyruvate in the cytosol. Phenylalanine transaminase (EC 2.6.1.9), encoded by SEED_fig_75687_3_peg_1281 or SEED_fig_75687_3_peg_1378 or SEED_fig_75687_3_peg_2022 or SEED_fig_75687_3_peg_3283.
- 2-Oxoglutarate + L-Tyrosine <-> 3-(4-Hydroxyphenyl)pyruvate + L-Glutamate in the cytosol. Tyrosine transaminase (EC 2.6.1.1, 2.6.1.5, 2.6.1.57), encoded by SEED_fig_75687_3_peg_1281 or SEED_fig_75687_3_peg_1378 or SEED_fig_75687_3_peg_2022 or SEED_fig_75687_3_peg_3283.
- CoA + Phenylpyruvate + Ferredoxin (oxidized form 4:2) <-> CO2 + H+ + Phenylacetyl-CoA + Ferredoxin (reduced form 4:2) in the cytosol. Indolepyruvate ferredoxin oxidoreductase (phenylpyvurate), no gene assigned.
- Chorismate -> Prephenate in the cytosol. Chorismate mutase (EC 5.4.99.5), encoded by SEED_fig_75687_3_peg_2509.
- NAD+ + Prephenate -> 3-(4-Hydroxyphenyl)pyruvate + CO2 + NADH in the cytosol. Prephenate dehydrogenase (EC 1.3.1.12), encoded by SEED_fig_75687_3_peg_2508.
- H+ + Prephenate -> CO2 + H2O + Phenylpyruvate in the cytosol. Prephenate dehydratase (EC 4.2.1.91), encoded by SEED_fig_75687_3_peg_2509 or SEED_fig_75687_3_peg_3201.

Genes: SEED_fig_75687_3_peg_2568, SEED_fig_75687_3_peg_3065, SEED_fig_75687_3_peg_3066, SEED_fig_75687_3_peg_805, SEED_fig_75687_3_peg_2569, SEED_fig_75687_3_peg_2509, SEED_fig_75687_3_peg_703, SEED_fig_75687_3_peg_2054, SEED_fig_75687_3_peg_846, SEED_fig_75687_3_peg_2941, SEED_fig_75687_3_peg_3353, SEED_fig_75687_3_peg_2567, SEED_fig_75687_3_peg_1281, SEED_fig_75687_3_peg_1378, SEED_fig_75687_3_peg_2022, SEED_fig_75687_3_peg_3283, SEED_fig_75687_3_peg_2508, SEED_fig_75687_3_peg_3201, SEED_fig_75687_3_peg_1326, SEED_fig_75687_3_peg_3171, SEED_fig_75687_3_peg_3348, SEED_fig_75687_3_peg_468, SEED_fig_75687_3_peg_2942, SEED_fig_75687_3_peg_1324, SEED_fig_75687_3_peg_821, SEED_fig_75687_3_peg_822, SEED_fig_75687_3_peg_1325